Path2Models BMID000000142232: genome-scale metabolic model of Mycoplasma gallisepticum WI01_2001.043-13-2P
Generated automatically from KEGG and MetaCyc with the SuBliMinaL Toolbox for the Path2Models project (PMID 24180668). The file also holds 343 placeholder transport steps without genes, one for each metabolite, which are not listed.

The model has 226 reactions, 629 metabolites and 118 genes. Metabolites by compartment: intracellular 299, extracellular 297, biomass 33.
The model assigns no subsystems; reactions are grouped by the KEGG pathway of their KEGG reaction, so a group may be only a fragment of its pathway. Arrows are two-way because the pipeline did not curate directions.

Subsystems (reactions, genes):
- Pyrimidine metabolism: 44, 28
- Purine metabolism: 36, 22
- Glycolysis / Gluconeogenesis: 23, 16
- Aminoacyl-tRNA biosynthesis: 23, 23
- Pyruvate metabolism: 15, 8
- Methane metabolism: 12, 12
- Pentose phosphate pathway: 12, 9
- Carbon fixation in photosynthetic organisms: 11, 10
- Fructose and mannose metabolism: 10, 6
- Citrate cycle (TCA cycle): 9, 4
- One carbon pool by folate: 9, 5
- Carbon fixation pathways in prokaryotes: 7, 8
- Glycerophospholipid metabolism: 7, 7
- Terpenoid backbone biosynthesis: 6, 6
- Nicotinate and nicotinamide metabolism: 6, 3
- Glycine, serine and threonine metabolism: 5, 3
- Selenocompound metabolism: 5, 4
- Amino sugar and nucleotide sugar metabolism: 4, 3
- Valine, leucine and isoleucine degradation: 4, 4
- Cysteine and methionine metabolism: 4, 3
- Glycerolipid metabolism: 4, 4
- Porphyrin and chlorophyll metabolism: 4, 3
- Galactose metabolism: 4, 1
- Reactions with no subsystem: 4, 4
- Starch and sucrose metabolism: 3, 2
- Cyanoamino acid metabolism: 3, 2
- Alanine, aspartate and glutamate metabolism: 3, 1
- Propanoate metabolism: 3, 3
- Thiamine metabolism: 3, 3
- Glyoxylate and dicarboxylate metabolism: 2, 1
- Taurine and hypotaurine metabolism: 2, 2
- Glutathione metabolism: 2, 1
- Pantothenate and CoA biosynthesis: 2, 2
- Lipoic acid metabolism: 2, 1
- Nitrogen metabolism: 2, 1
- Arginine and proline metabolism: 2, 2
- Butanoate metabolism: 2, 4
- Inositol phosphate metabolism: 1, 1
- Pentose and glucuronate interconversions: 1, 1
- Zeatin biosynthesis: 1, 1
- Biosynthesis of ansamycins: 1, 2

Biomass reaction BIOMASS_REACTION: glycine + L-tyrosine zwitterion + L-aspartate(1-) + L-lysinium(1+) + L-threonine zwitterion + L-isoleucine zwitterion + L-leucine zwitterion + L-valine zwitterion + L-argininium(1+) + L-asparagine zwitterion + glutamate(1-) + L-glutamine zwitterion + L-proline + L-histidine zwitterion + L-alanine zwitterion + L-serine + L-cysteine zwitterion + L-methionine zwitterion + L-phenylalanine + L-tryptophan zwitterion + AMP + GMP(3-) + CMP + UMP(2-) + dAMP + dGMP(2-) + dCMP(2-) + dTMP + glycogen + ATP => ADP + phosphate + biomass